Arginine and proline metabolism in an organism or community that the file does not name
Subsystem of P. vulgatus H1 (complicatedZ/CGP), a genome-scale metabolic model of an organism or community that the file does not name. It holds 18 reactions and 17 genes.
The model file names no subsystems; reactions are grouped by the subsystem or pathway that their identifiers have in BiGG, VMH, KEGG or MetaCyc, so a group may be only a fragment of its pathway.

- H+ + Carbamoylphosphate + N2-Succinyl-L-ornithine => Phosphate + N-Succinyl-L-citrulline in the cytosol. carbamoyl-phosphate:N2-succinyl-L-ornithine carbamoyltransferase (EC 2.1.3.11), encoded by LICJLMOO_03785.
- FAD + L-Proline <=> FADH2 + 1-Pyrroline-5-carboxylate in the cytosol. Proline dehydrogenase (EC 1.5.99.8), encoded by LICJLMOO_02162.
- NADP + L-Proline <=> NADPH + 2 H+ + 1-Pyrroline-5-carboxylate in the cytosol. L-Proline:NADP+ 5-oxidoreductase (EC 1.5.1.2), encoded by LICJLMOO_00367.
- NAD + L-Proline <=> NADH + 2 H+ + 1-Pyrroline-5-carboxylate in the cytosol. L-Proline:NAD+ 5-oxidoreductase (EC 1.5.1.2), encoded by LICJLMOO_00367.
- H2O + 4-Guanidinobutanamide => NH3 + 4-Guanidinobutanoate in the cytosol. 4-Guanidinobutanamide amidohydrolase (EC 3.5.1.4), encoded by LICJLMOO_03748 or LICJLMOO_01359.
- L-Arginine + H+ => CO2 + Agmatine in the cytosol. L-arginine carboxy-lyase (agmatine-forming) (EC 4.1.1.19), encoded by LICJLMOO_00658.
- H2O + Agmatine => NH3 + N-Carbamoylputrescine in the cytosol. Agmatine iminohydrolase (EC 3.5.3.12), encoded by LICJLMOO_03747.
- H2O + 2 H+ + N-Carbamoylputrescine => CO2 + NH3 + Putrescine in the cytosol. N-Carbamoylputrescine amidohydrolase (EC 3.5.1.53), encoded by LICJLMOO_03748.
- NADPH + H+ + Putrescine + L-Aspartate4-semialdehyde <=> H2O + NADP + (2S)-2-amino-5-[(3-aminopropyl)amino]pentanoate in the cytosol. carboxyspermidine:NADP+ oxidoreductase (EC 1.5.1.-, 1.5.1.43), encoded by LICJLMOO_01263.
- H+ + (2S)-2-amino-5-[(3-aminopropyl)amino]pentanoate => CO2 + Spermidine in the cytosol. carboxyspermidine carboxy-lyase (spermidine-forming) (EC 4.1.1.-, 4.1.1.96), encoded by LICJLMOO_03674.
- H2O + L-Arginine => Ornithine + Urea in the cytosol. L-Arginine amidinohydrolase (EC 3.5.3.1), encoded by LICJLMOO_03536.
- 2-Oxoglutarate + Ornithine <=> L-Glutamate + L-Glutamate5-semialdehyde in the cytosol. L-Ornithine:2-oxo-acid aminotransferase (EC 2.6.1.13), encoded by LICJLMOO_01581.
- ATP + L-Glutamate => ADP + L-Glutamyl 5-phosphate in the cytosol. ATP:L-glutamate 5-phosphotransferase (EC 2.7.2.11), encoded by LICJLMOO_03787.
- NADPH + H+ + L-Glutamyl 5-phosphate => NADP + Phosphate + L-Glutamate5-semialdehyde in the cytosol. L-glutamate-5-semialdehyde:NADP+ 5-oxidoreductase (phosphorylating) (EC 1.2.1.41), encoded by LICJLMOO_03786.
- H2O + NAD + L-Glutamate5-semialdehyde => NADH + L-Glutamate + 2 H+ in the cytosol. L-Glutamate 5-semialdehyde:NAD+ oxidoreductase (EC 1.2.1.88, 1.5.1.12), encoded by LICJLMOO_02162.
- Acetyl-CoA + L-Glutamate => CoA + H+ + N-Acetyl-L-glutamate in the cytosol. Acetyl-CoA:L-glutamate N-acetyltransferase (EC 2.3.1.1), encoded by LICJLMOO_03783 or LICJLMOO_03311 or LICJLMOO_01791.
- L-Glutamate5-semialdehyde => H2O + H+ + 1-Pyrroline-5-carboxylate in the cytosol. L-glutamate 5-semialdehyde dehydratase (spontaneous), no gene assigned.
- NADPH + H+ + n-acetylglutamyl-phosphate => NADP + Phosphate + 2-Acetamido-5-oxopentanoate in the cytosol. N-acetyl-L-glutamate-5-semialdehyde:NADP+ 5-oxidoreductase (phosphrylating) (EC 1.2.1.38), encoded by LICJLMOO_00365.